Glycine, serine, alanine, and threonine metabolism in an organism or community that the file does not name
Subsystem of Flavobacterium_sp_A33_bc77_testmultiplegenomes (TheMEMOLab/SalmonMicrobialGenomeAtlas_SMGA), a genome-scale metabolic model of an organism or community that the file does not name. It holds 16 reactions and 24 genes.

- ammonioacetone + H2O + O2 => Hydrogen peroxide + methylglyoxal + Ammonium in the cytosol. Aminoacetone:Oxygen Oxidoreductase (Deaminating) (Flavin-Containing) (EC 1.4.3.21, 1.4.3.4, 1.4.3.6), encoded by Flavobacterium_sp._A33_bc77__testmultiplegenomes.RAST.CDS.2183.
- L-aspartate + ATP => 4-Phospho-L-aspartate + ADP in the cytosol. aspartate kinase, irreversible, encoded by Flavobacterium_sp._A33_bc77__testmultiplegenomes.RAST.CDS.2210 or Flavobacterium_sp._A33_bc77__testmultiplegenomes.RAST.CDS.3009 or Flavobacterium_sp._A33_bc77__testmultiplegenomes.RAST.CDS.1018.
- L-Aspartate 4-semialdehyde + NADP+ + phosphate <=> 4-Phospho-L-aspartate + H+ + NADPH in the cytosol. aspartate-semialdehyde dehydrogenase (EC 1.2.1.11), encoded by Flavobacterium_sp._A33_bc77__testmultiplegenomes.RAST.CDS.2809.
- Choline + NAD+ => betaine aldehyde + H+ + NADH in the cytosol. choline dehydrogenase (EC 1.1.1, 1.1.1.1), encoded by Flavobacterium_sp._A33_bc77__testmultiplegenomes.RAST.CDS.560 or Flavobacterium_sp._A33_bc77__testmultiplegenomes.RAST.CDS.1440.
- L-homoserine + NAD+ <=> L-Aspartate 4-semialdehyde + H+ + NADH in the cytosol. homoserine dehydrogenase (NADH), encoded by Flavobacterium_sp._A33_bc77__testmultiplegenomes.RAST.CDS.3009 or Flavobacterium_sp._A33_bc77__testmultiplegenomes.RAST.CDS.1018.
- L-homoserine + NADP+ <=> L-Aspartate 4-semialdehyde + H+ + NADPH in the cytosol. homoserine dehydrogenase (NADPH) (EC 1.1.1.3), encoded by Flavobacterium_sp._A33_bc77__testmultiplegenomes.RAST.CDS.3009 or Flavobacterium_sp._A33_bc77__testmultiplegenomes.RAST.CDS.1018.
- ATP + L-homoserine => ADP + H+ + O-phosphonato-L-homoserine(2-) in the cytosol. homoserine kinase (EC 2.7.1.39), encoded by Flavobacterium_sp._A33_bc77__testmultiplegenomes.RAST.CDS.1019 or Flavobacterium_sp._A33_bc77__testmultiplegenomes.RAST.CDS.2030.
- H2O + O-phosphonato-L-homoserine(2-) => phosphate + L-threonine in the cytosol. Threonine Synthase (EC 4.2.3.1), encoded by Flavobacterium_sp._A33_bc77__testmultiplegenomes.RAST.CDS.1020.
- 3-Phospho-D-glycerate + NAD+ <=> 3-phosphonatooxypyruvate(3-) + H+ + NADH in the cytosol. 3-Phospho-D-glycerateNAD+ 2-oxidoreductase, encoded by Flavobacterium_sp._A33_bc77__testmultiplegenomes.RAST.CDS.2717 or Flavobacterium_sp._A33_bc77__testmultiplegenomes.RAST.CDS.1455.
- 3-phosphonatooxypyruvate(3-) + L-glutamate => 2-Oxoglutarate + O-Phospho-L-serine in the cytosol. Phosphoserine Transaminase (EC 2.6.1.52), encoded by Flavobacterium_sp._A33_bc77__testmultiplegenomes.RAST.CDS.1454.
- H2O + O-Phospho-L-serine => phosphate + L-serine in the cytosol. Phosphoserine Phosphatase (L-Serine) (EC 3.1.3.3), encoded by Flavobacterium_sp._A33_bc77__testmultiplegenomes.RAST.CDS.2017.
- L-serine + 5,6,7,8-Tetrahydrofolate <=> Glycine + H2O + 5,10-Methylenetetrahydrofolate in the cytosol. Glycine Hydroxymethyltransferase, Reversible (EC 2.1.2.1), encoded by Flavobacterium_sp._A33_bc77__testmultiplegenomes.RAST.CDS.25 or Flavobacterium_sp._A33_bc77__testmultiplegenomes.RAST.CDS.24.
- Glycine + H+ + Lipoylprotein => S-Aminomethyldihydrolipoylprotein + CO2 in the cytosol. glycine-cleavage complex (EC 1.4.4.2), encoded by Flavobacterium_sp._A33_bc77__testmultiplegenomes.RAST.CDS.3105.
- S-Aminomethyldihydrolipoylprotein + 5,6,7,8-Tetrahydrofolate => Dihydrolipolprotein + 5,10-Methylenetetrahydrofolate + Ammonium in the cytosol. glycine cleavage complex (EC 2.1.2.10), encoded by Flavobacterium_sp._A33_bc77__testmultiplegenomes.RAST.CDS.2090 and Flavobacterium_sp._A33_bc77__testmultiplegenomes.RAST.CDS.1321.
- Dihydrolipolprotein + NAD+ => H+ + Lipoylprotein + NADH in the cytosol. glycine-cleavage complex (EC 1.8.1.4), encoded by Flavobacterium_sp._A33_bc77__testmultiplegenomes.RAST.CDS.1062 or Flavobacterium_sp._A33_bc77__testmultiplegenomes.RAST.CDS.1496 or Flavobacterium_sp._A33_bc77__testmultiplegenomes.RAST.CDS.1495.
- Acetyl-CoA + Glycine <=> L-2-amino-3-oxobutanoic acid + CoA in the cytosol. glycine C-acetyltransferase (EC 2.3.1.29, 2.3.1.37), encoded by Flavobacterium_sp._A33_bc77__testmultiplegenomes.RAST.CDS.1540 or Flavobacterium_sp._A33_bc77__testmultiplegenomes.RAST.CDS.2320.

Genes: Flavobacterium_sp._A33_bc77__testmultiplegenomes.RAST.CDS.2183, Flavobacterium_sp._A33_bc77__testmultiplegenomes.RAST.CDS.2809, Flavobacterium_sp._A33_bc77__testmultiplegenomes.RAST.CDS.2210, Flavobacterium_sp._A33_bc77__testmultiplegenomes.RAST.CDS.3009, Flavobacterium_sp._A33_bc77__testmultiplegenomes.RAST.CDS.1018, Flavobacterium_sp._A33_bc77__testmultiplegenomes.RAST.CDS.560, Flavobacterium_sp._A33_bc77__testmultiplegenomes.RAST.CDS.1440, Flavobacterium_sp._A33_bc77__testmultiplegenomes.RAST.CDS.3105, Flavobacterium_sp._A33_bc77__testmultiplegenomes.RAST.CDS.2090, Flavobacterium_sp._A33_bc77__testmultiplegenomes.RAST.CDS.1321, Flavobacterium_sp._A33_bc77__testmultiplegenomes.RAST.CDS.1062, Flavobacterium_sp._A33_bc77__testmultiplegenomes.RAST.CDS.1496, Flavobacterium_sp._A33_bc77__testmultiplegenomes.RAST.CDS.1495, Flavobacterium_sp._A33_bc77__testmultiplegenomes.RAST.CDS.25, Flavobacterium_sp._A33_bc77__testmultiplegenomes.RAST.CDS.24, Flavobacterium_sp._A33_bc77__testmultiplegenomes.RAST.CDS.1540, Flavobacterium_sp._A33_bc77__testmultiplegenomes.RAST.CDS.2320, Flavobacterium_sp._A33_bc77__testmultiplegenomes.RAST.CDS.1019, Flavobacterium_sp._A33_bc77__testmultiplegenomes.RAST.CDS.2030, Flavobacterium_sp._A33_bc77__testmultiplegenomes.RAST.CDS.2717, Flavobacterium_sp._A33_bc77__testmultiplegenomes.RAST.CDS.1455, Flavobacterium_sp._A33_bc77__testmultiplegenomes.RAST.CDS.1454, Flavobacterium_sp._A33_bc77__testmultiplegenomes.RAST.CDS.2017, Flavobacterium_sp._A33_bc77__testmultiplegenomes.RAST.CDS.1020